# De Novo Triacylglycerol Biosynthesis TG(18:2(9Z,12Z)/20:4(8Z,11Z,14Z,17Z)/22:5(4Z,7Z,10Z,13Z,16Z)) (SMP0066797, PW067807)

Organism: Mus musculus
Category: Metabolic

## Summary
A triglyceride (TG, triacylglycerol, TAG, or triacylglyceride) is an ester derived from glycerol and three fatty acids. Triglycerides are the main constituents of body fat in humans and other animals, as well as vegetable fat. They are also present in the blood to enable the bidirectional transference of adipose fat and blood glucose from the liver, and are a major component of human skin oils (Wikipedia). De novo biosynthesis of triglycerides is also known as the phosphatidic acid pathway, and it is mainly associated with the liver and adipose tissue. All membrane-localized enzymes are coloured dark green in the image. First, dihydroxyacetone phosphate (or glycerone phosphate) from glycolysis is used by the cytosolic enzyme glycerol-3-phosphate dehydrogenase [NAD(+)] to synthesize sn-glycerol 3-phosphate. Second, the mitochondrial outer membrane enzyme glycerol-3-phosphate acyltransferase esterifies an acyl-group to the sn-1 position of sn-glycerol 3-phosphate to form 1-acyl-sn-glycerol 3-phosphate (lysophosphatidic acid or LPA). The next three steps are localized to the endoplasmic reticulum membrane. The enzyme 1-acyl-sn-glycerol-3-phosphate acyltransferase converts LPA into phosphatidic acid (1,2-diacyl-sn-glycerol 3-phosphate) by esterifying an acyl-group to the sn-2 position of the glycerol backbone. Next, magnesium-dependent phosphatidate phosphatase catalyzes the conversion of phosphatidic acid into diacylglycerol. Last, the enzyme diacylglycerol O-acyltransferase synthesizes triacylglycerol from diacylglycerol and a fatty acyl-CoA.

## Proteins
Diacylglycerol O-acyltransferase 1 (Dgat1, Q9Z2A7); Glycerol-3-phosphate acyltransferase 1, mitochondrial (Gpam, Q61586); Phosphatidate phosphatase LPIN1 (Lpin1, Q91ZP3); 1-acyl-sn-glycerol-3-phosphate acyltransferase beta (Agpat2, Q8K3K7); Glycerol-3-phosphate dehydrogenase [NAD(+)], cytoplasmic (Gpd1, P13707)

## Metabolites
Coenzyme A; DG(18:2(9Z,12Z)/20:4(8Z,11Z,14Z,17Z)/0:0); Dihydroxyacetone phosphate; Eicosatetraenoyl-CoA; Glycerol 3-phosphate; Hydrogen Ion; LPA(18:2(9Z,12Z)/0:0); Linoleoyl-CoA; NAD; NADH; Osbondoyl-CoA; PA(18:2(9Z,12Z)/20:4(8Z,11Z,14Z,17Z)); Phosphate; TG(18:2(9Z,12Z)/20:4(8Z,11Z,14Z,17Z)/22:5(4Z,7Z,10Z,13Z,16Z)); Water

## Steps
1. NADH + Dihydroxyacetone phosphate + Hydrogen Ion => NAD + Glycerol 3-phosphate; enzyme: Glycerol-3-phosphate dehydrogenase [NAD(+)], cytoplasmic (Gpd1)
2. Linoleoyl-CoA + Glycerol 3-phosphate => Coenzyme A + LPA(18:2(9Z,12Z)/0:0); enzyme: Glycerol-3-phosphate acyltransferase 1, mitochondrial (Gpam)
3. Transport: LPA(18:2(9Z,12Z)/0:0) [Mitochondrial Outer Membrane] => LPA(18:2(9Z,12Z)/0:0) [Endoplasmic Reticulum Membrane]
4. LPA(18:2(9Z,12Z)/0:0) + Eicosatetraenoyl-CoA => Coenzyme A + PA(18:2(9Z,12Z)/20:4(8Z,11Z,14Z,17Z)); enzyme: 1-acyl-sn-glycerol-3-phosphate acyltransferase beta (Agpat2)
5. Water + PA(18:2(9Z,12Z)/20:4(8Z,11Z,14Z,17Z)) => DG(18:2(9Z,12Z)/20:4(8Z,11Z,14Z,17Z)/0:0) + Phosphate; enzyme: Phosphatidate phosphatase LPIN1 (Lpin1)
6. Osbondoyl-CoA + DG(18:2(9Z,12Z)/20:4(8Z,11Z,14Z,17Z)/0:0) => Coenzyme A + TG(18:2(9Z,12Z)/20:4(8Z,11Z,14Z,17Z)/22:5(4Z,7Z,10Z,13Z,16Z)); enzyme: Diacylglycerol O-acyltransferase 1 (Dgat1)

## Linked pathways
Glycolysis via Dihydroxyacetone phosphate